One subsystem of EMBL GEMs Clostridium aceticum DSM 1496, a genome-scale metabolic model of Clostridium aceticum DSM 1496: 3 reactions and 1 gene.
The model file names no subsystems; reactions are grouped by the subsystem or pathway that their identifiers have in BiGG, VMH, KEGG or MetaCyc, so a group may be only a fragment of its pathway.

- H2O + Trans-2-Methylbut-2-enoyl-CoA <-> (S)-3-Hydroxy-2-methylbutyryl-CoA in the cytosol. 2 Methylprop 2 enoyl CoA  2 Methylbut 2 enoyl CoA (EC 4.2.1.17), no gene assigned.
- Nicotinamide adenine dinucleotide + (S)-3-Hydroxy-2-methylbutyryl-CoA <-> H+ + Nicotinamide adenine dinucleotide - reduced + 2-Methyl-3-acetoacetyl-CoA in the cytosol. 3 hydroxyacyl CoA dehydrogenase  2 Methylacetoacetyl CoA (EC 1.1.1.35), no gene assigned.
- Coenzyme A + 2-Methyl-3-acetoacetyl-CoA -> Acetyl-CoA + Propanoyl-CoA in the cytosol. 2-Methylacetyl-CoA thiolase (EC 2.3.1.9), encoded by WP_044823181.1.

Subsystem: Valine, leucine and isoleucine degradation